Organism: Saccharomyces cerevisiae S288C
Source: YMDB

Proteins:
Probable 1-acyl-sn-glycerol-3-phosphate acyltransferase (SLC1, YDL052C, P33333); Glycerol-3-phosphate O-acyltransferase 1 (GPT1, YBL011W, P32784); Glycerol-3-phosphate O-acyltransferase 2 (GPT2, YKR067W, P36148); Lysophospholipid acyltransferase (ALE1, YOR175C, Q08548); CDP-diacylglycerol--glycerol-3-phosphate 3-phosphatidyltransferase (PGS1, YCL004W, P25578); Phosphatidate cytidylyltransferase (CDS1, YBR029C, P38221); Cardiolipin synthase (CRD1, YDL142C, Q07560); Lipase 5 (TGL5, YOR081C, Q12043); Lipase 4 (TGL4, YKR089C, P36165); Phosphatidylglycerophosphatase GEP4, mitochondrial (GEP4, YHR100C, P38812); Taz1p (N1NWI7); Cld1p (N1P9W4); Mitochondrial distribution and morphology protein 35 (MDM35, YKL053C-A, O60200); Mitochondrial distribution and morphology protein 10 (MDM10, YAL010C, P18409); Maintenance of mitochondrial morphology protein 1 (MMM1, YLL006W, P41800); Mitochondrial distribution and morphology protein 34 (MDM34, YGL219C, P53083); Phosphatidate cytidylyltransferase, mitochondrial (TAM41, YGR046W, P53230); Protein UPS1, mitochondrial (UPS1, YLR193C, Q05776); Lysophosphatidic acid:oleoyl-CoA acyltransferase 1 (LOA1, YPR139C, Q06508); Mitochondrial distribution and morphology protein 12 (MDM12, YOL009C, Q92328)

Metabolites:
Coenzyme A; Glycerol 3-phosphate; Pyrophosphate; LPA(16:0/0:0); Cytidine triphosphate; Palmityl-CoA; Dihydroxyacetone phosphate; Cytidine monophosphate; NADPH; NADP; hexadec-2-enoyl-CoA; palmitoyl-CoA; hydron; water; phosphate; PA(16:0/16:1(9Z)); CL(10:0/24:1(9Z)/10:0/24:1(9Z)); 1-MLCL(0:0/16:0/16:0/16:0); 2-MLCL(16:0/16:0/16:0/0:0); CDP-DG(10:0/24:1(9Z)); PA(10:0/24:1(9Z)); PGP(10:0/24:1(9Z)); PG(10:0/24:1(9Z)); Glycerone phosphate

Reactions of these enzymes among the pathway's metabolites:
1. PA(10:0/24:1(9Z)) + Hydrogen Ion + Cytidine triphosphate => Pyrophosphate + CDP-DG(10:0/24:1(9Z)); enzyme: Phosphatidate cytidylyltransferase (CDS1), Phosphatidate cytidylyltransferase, mitochondrial (TAM41)
2. CDP-DG(10:0/24:1(9Z)) + Glycerol 3-phosphate => PGP(10:0/24:1(9Z)) + Hydrogen Ion + Cytidine monophosphate; enzyme: CDP-diacylglycerol--glycerol-3-phosphate 3-phosphatidyltransferase (PGS1)
3. PGP(10:0/24:1(9Z)) + Water => Phosphate + PG(10:0/24:1(9Z)); enzyme: Phosphatidylglycerophosphatase GEP4, mitochondrial (GEP4)
4. PG(10:0/24:1(9Z)) + CDP-DG(10:0/24:1(9Z)) => Cytidine monophosphate + Hydrogen Ion + CL(10:0/24:1(9Z)/10:0/24:1(9Z)); enzyme: Cardiolipin synthase (CRD1)
5. CL(10:0/24:1(9Z)/10:0/24:1(9Z)) => 1-MLCL(0:0/16:0/16:0/16:0); enzyme: Cld1p (N1P9W4)
6. 2-MLCL(16:0/16:0/16:0/0:0) => CL(10:0/24:1(9Z)/10:0/24:1(9Z)); enzyme: Taz1p (N1NWI7)

Pathway: Cardiolipin Biosynthesis CL(10:0/24:1(9Z)/10:0/24:1(9Z)) (PW005864)